GCA_000012845.1 (dienerlab/2026_strain_course): nitrate reduction IV (dissimilatory)
Organism: an organism or community that the file does not name
3 reactions and 2 genes.

reaction | equation | compartment | EC | gene rule | PMID
ammonia:ferricytochrome-c oxidoreductase | 8 H+ + 6 Cytochrome c2+ + Nitrite → 2 H2O + NH3 + 6 Cytochrome c3+ | cytosol | 1.7.2.2 | CP000140_1_112 or CP000140_1_674 | -
Nitrite Reductase | 2 H+ [cytosol] + Nitrite [cytosol] + 3 methymenaquinol 7 [extracellular space] → 2 H2O [cytosol] + NH3 [cytosol] + 3 methylmenaquinone 7 [extracellular space] | several | 1.7.2.2 | CP000140_1_112 or CP000140_1_674 | -
Nitrite Reductase | 2 H+ [cytosol] + Nitrite [cytosol] + 3 mql7 [extracellular space] → 2 H2O [cytosol] + NH3 [cytosol] + 3 Menaquinone 7 [extracellular space] | several | 1.7.2.2 | CP000140_1_112 or CP000140_1_674 | -

Genes: CP000140_1_112, CP000140_1_674